A KEGG organism pathway
Organism: Bdellovibrio sp. KM01 (Prokaryotes > Bacteria > Bdellovibrionota > Bdellovibrio)
Genes are placed on KEGG's reference pathway by orthology. The organism may not use every step.

[Reactions]
  Succinate + Quinone => Fumarate + Hydroquinone. Quinone + Succinate <=> Hydroquinone + Fumarate (R02164, EC 1.3.5.1). Catalysed by succinate dehydrogenase flavoprotein subunit: HW988_00105; succinate dehydrogenase iron-sulfur subunit: HW988_00110; succinate dehydrogenase cytochrome b subunit: HW988_00100.
  Ubiquinone + NADH + H+ => Ubiquinol + NAD+. Ubiquinone + NADH + H+ + 4 H+ <=> Ubiquinol + NAD+ + 4 H+ (R11945, EC 7.1.1.2). Catalysed by NADH-quinone oxidoreductase subunit A: HW988_18940; NADH-quinone oxidoreductase subunit B: HW988_03685; NADH-quinone oxidoreductase subunit E: HW988_03695; NADH-quinone oxidoreductase subunit F: nuoF (HW988_03700); NADH-quinone oxidoreductase subunit G: HW988_03705; NADH-quinone oxidoreductase subunit H: HW988_18935; NADH-quinone oxidoreductase subunit I: HW988_03710; NADH-quinone oxidoreductase subunit J: HW988_18930; NADH-quinone oxidoreductase subunit K: nuoK (HW988_18925); NADH-quinone oxidoreductase subunit L: nuoL (HW988_18920); NADH-quinone oxidoreductase subunit M: HW988_18915; NADH-quinone oxidoreductase subunit N: HW988_18910; NADH-quinone oxidoreductase subunit C/D: nuoD (HW988_03690).

[Other genes on the map]
  HW988_03650: NAD(P)/FAD-dependent oxidoreductase [K03885; EC 1.6.5.9]
  cyoE (HW988_01380): protoheme IX farnesyltransferase [K02257; EC 2.5.1.141]
  HW988_01375: cytochrome C oxidase subunit IV family protein [K02277; EC 7.1.1.9]
  HW988_01370: cytochrome c oxidase subunit 3 family protein [K02276; EC 7.1.1.9]
  ctaD (HW988_01365): cytochrome c oxidase subunit I [K02274; EC 7.1.1.9]
  coxB (HW988_01360): cytochrome c oxidase subunit II [K02275; EC 7.1.1.9]
  HW988_08335: COX15/CtaA family protein [K02259; EC 1.17.99.9]
  ccoN (HW988_11350): cytochrome-c oxidase, cbb3-type subunit I [K15862; EC 7.1.1.9]
  HW988_11355: cbb3-type cytochrome c oxidase subunit 3 [K00407]
  HW988_11360: c-type cytochrome [K00406]
  HW988_04680: cytochrome ubiquinol oxidase subunit I [K00425; EC 7.1.1.7]
  HW988_04685: cytochrome d ubiquinol oxidase subunit II [K00426; EC 7.1.1.7]
  HW988_18990: F0F1 ATP synthase subunit alpha [K02111; EC 7.1.2.2, 7.2.2.1]
  atpD (HW988_18980): F0F1 ATP synthase subunit beta [K02112; EC 7.1.2.2, 7.2.2.1]
  atpG (HW988_18985): ATP synthase F1 subunit gamma [K02115]
  atpH (HW988_18995): ATP synthase F1 subunit delta [K02113]
  atpC (HW988_18975): ATP synthase F1 subunit epsilon [K02114]
  atpB (HW988_00045): F0F1 ATP synthase subunit A [K02108]
  HW988_19000: ATP synthase F0 subunit B [K02109]
  HW988_19005: ATP synthase F0 subunit B [K02109]
  HW988_00050: ATP synthase F0 subunit C [K02110]
  ppk1 (HW988_14250): polyphosphate kinase 1 [K00937; EC 2.7.4.1]
  ppk2 (HW988_06680): polyphosphate kinase 2 [K22468; EC 2.7.4.34]

Name of this pathway: Oxidative phosphorylation - Bdellovibrio sp. KM01
KEGG pathway bdk00190
Class: Metabolism > Energy metabolism

[Modules complete in this genome]
  Cytochrome c oxidase, cbb3-type (M00156)
  NADH:quinone oxidoreductase, prokaryotes (M00144)
  Cytochrome c oxidase, prokaryotes (M00155)
  F-type ATPase, prokaryotes and chloroplasts (M00157)
